Aminosugar metabolism in Ralstonia pickettii NBRC 102503
Subsystem of AGORA2 Ralstonia pickettii NBRC 102503, a genome-scale metabolic model of Ralstonia pickettii NBRC 102503, version 2.01. It holds 8 reactions and 9 genes.

1. CDPglucose 4,6-hydro-lyase, EC 4.2.1.45
   CDPglucose -> CDP-4-dehydro-6-deoxy-D-glucose + H2O  (cytosol)
   Genes: RP3_RS04425

2. Glutamine-Fructose-6-Phosphate Transaminase, EC 2.6.1.16
   D-Fructose 6-phosphate + L-glutamine -> D-Glucosamine 6-phosphate + L-glutamate  (cytosol)
   Genes: RP3_RS18485

3. UDP-N-Acetylglucosamine Diphosphorylase, EC 2.7.7.23
   N-Acetyl-D-glucosamine 1-phosphate + H+ + UTP -> Diphosphate + UDP-N-acetyl-alpha-D-glucosamine(2-)  (cytosol)
   Genes: RP3_RS18480 and RP3_RS18480

4. UDP-N-acetylglucosamine 2-epimerase, EC 5.1.3.14
   UDP-N-acetyl-alpha-D-glucosamine(2-) <-> UDP-N-acetyl-D-mannosamine  (cytosol)
   Genes: RP3_RS04700

5. UDP-N-acetyl-D-glucosamine 2-epimerase (Hydrolysis), EC 3.2.1.183, 5.1.3.14, 5.1.3.7
   H2O + UDP-N-acetyl-alpha-D-glucosamine(2-) <-> N-acetyl-D-mannosamine + H+ + UDP  (cytosol)
   Genes: RP3_RS04700

6. UDP-N-Acetylglucosamine 4-Epimerase, EC 5.1.3.7
   UDP-N-acetyl-alpha-D-glucosamine(2-) <-> UDP-N-acetyl-D-galactosamine(2-)  (cytosol)
   Genes: RP3_RS06560 or RP3_RS11590 or RP3_RS01980

7. UDP-N-acetylglucosamine acyltransferase, EC 2.3.1.129
   (R)-3-Hydroxytetradecanoyl-[acyl-carrier protein] + UDP-N-acetyl-alpha-D-glucosamine(2-) <-> acyl carrier protein + UDP-3-O-(3-hydroxytetradecanoyl)-N-acetylglucosamine  (cytosol)
   Genes: RP3_RS08085

8. UDP-N-acetylglucosamine 1-carboxyvinyltransferase (EC 2.5.1.7)
   Phosphoenolpyruvate + UDP-N-acetyl-alpha-D-glucosamine(2-) <-> phosphate + UDP-N-acetyl-3-O-(1-carboxyvinyl)-D-glucosamine  (cytosol)
   Genes: RP3_RS13395

Genes: RP3_RS04425, RP3_RS18485, RP3_RS04700, RP3_RS06560, RP3_RS11590, RP3_RS01980, RP3_RS08085, RP3_RS13395, RP3_RS18480